Transport in Levilactobacillus spicheri
Subsystem of Lactobacillus spicheri strain LP38 (Tjmoutinho/Lactobacillus), a genome-scale metabolic model of Levilactobacillus spicheri. It holds 112 reactions and 93 genes.
The model file names no subsystems; reactions are grouped by the subsystem or pathway that their identifiers have in BiGG, VMH, KEGG or MetaCyc, so a group may be only a fragment of its pathway.

1. hydrogenase (ubiquinone-8: 2 protons), EC 1.18.99.1
   2 H+ [cytosol] + H2 [cytosol] + Ubiquinone-8 [cytosol] => 2 H+ [extracellular] + Ubiquinol-8 [cytosol]
   Genes: 216463_._3_._peg_._1786

2. L-methionine R-oxide transport via ABC system
   H2O [cytosol] + ATP [cytosol] + L-methionine R-oxide [extracellular] => ADP [cytosol] + Phosphate [cytosol] + H+ [cytosol] + L-methionine R-oxide [cytosol]
   Genes: (216463_._3_._peg_._1049 or 216463_._3_._peg_._1050) and 216463_._3_._peg_._1047

3. Lead (Pb+2) ABC transporter
   H2O [cytosol] + ATP [cytosol] + Pb [cytosol] => ADP [cytosol] + Phosphate [cytosol] + H+ [cytosol] + Pb [extracellular]
   Genes: 216463_._3_._peg_._2169 or 216463_._3_._peg_._2334 or 216463_._3_._peg_._747

4. glycine transport in/out via proton symport, EC 2.A.3.1.-
   Glycine [extracellular] + H+ [extracellular] <=> Glycine [cytosol] + H+ [cytosol]
   Genes: 216463_._3_._peg_._1711

5. oligopeptide-transporting ATPase, EC 3.6.3.23, 3.A.1.5.-
   H2O [cytosol] + ATP [cytosol] + L-alanylglycine [extracellular] => ADP [cytosol] + Phosphate [cytosol] + H+ [cytosol] + L-alanylglycine [cytosol]
   Genes: (216463_._3_._peg_._1474 or 216463_._3_._peg_._1919 or 216463_._3_._peg_._1924) or (216463_._3_._peg_._1472 or 216463_._3_._peg_._1917 or 216463_._3_._peg_._1922) or (216463_._3_._peg_._1473 or 216463_._3_._peg_._1920 or 216463_._3_._peg_._1925) or (216463_._3_._peg_._1037 or 216463_._3_._peg_._1053 or 216463_._3_._peg_._1320 or 216463_._3_._peg_._1467 or 216463_._3_._peg_._1469 or 216463_._3_._peg_._1470 or 216463_._3_._peg_._1916 or 216463_._3_._peg_._1921 or 216463_._3_._peg_._488 or 216463_._3_._peg_._843 or 216463_._3_._peg_._844 or 216463_._3_._peg_._937)

6. Dipeptide transport via ABC system (ala-thr), EC 3.A.1.5.-
   H2O [cytosol] + ATP [cytosol] + ala-L-Thr-L [extracellular] => ADP [cytosol] + Phosphate [cytosol] + H+ [cytosol] + ala-L-Thr-L [cytosol]
   Genes: (216463_._3_._peg_._1474 or 216463_._3_._peg_._1919 or 216463_._3_._peg_._1924) or (216463_._3_._peg_._1472 or 216463_._3_._peg_._1917 or 216463_._3_._peg_._1922) or (216463_._3_._peg_._1473 or 216463_._3_._peg_._1920 or 216463_._3_._peg_._1925) or (216463_._3_._peg_._1037 or 216463_._3_._peg_._1053 or 216463_._3_._peg_._1320 or 216463_._3_._peg_._1467 or 216463_._3_._peg_._1469 or 216463_._3_._peg_._1470 or 216463_._3_._peg_._1916 or 216463_._3_._peg_._1921 or 216463_._3_._peg_._488 or 216463_._3_._peg_._843 or 216463_._3_._peg_._844 or 216463_._3_._peg_._937)

7. Dipeptide transport via ABC system (ala-glu), EC 3.A.1.5.-
   H2O [cytosol] + ATP [cytosol] + ala-L-glu-L [extracellular] => ADP [cytosol] + Phosphate [cytosol] + H+ [cytosol] + ala-L-glu-L [cytosol]
   Genes: (216463_._3_._peg_._1474 or 216463_._3_._peg_._1919 or 216463_._3_._peg_._1924) or (216463_._3_._peg_._1472 or 216463_._3_._peg_._1917 or 216463_._3_._peg_._1922) or (216463_._3_._peg_._1473 or 216463_._3_._peg_._1920 or 216463_._3_._peg_._1925) or (216463_._3_._peg_._1037 or 216463_._3_._peg_._1053 or 216463_._3_._peg_._1320 or 216463_._3_._peg_._1467 or 216463_._3_._peg_._1469 or 216463_._3_._peg_._1470 or 216463_._3_._peg_._1916 or 216463_._3_._peg_._1921 or 216463_._3_._peg_._488 or 216463_._3_._peg_._843 or 216463_._3_._peg_._844 or 216463_._3_._peg_._937)

8. salicin transport via PEP:Pyr PTS
   Phosphoenolpyruvate [cytosol] + Salicin [extracellular] <=> Pyruvate [cytosol] + Salicin-6P [cytosol]
   Genes: 216463_._3_._peg_._1888

9. D-glucosamine transport via PEP:Pyr PTS
   Phosphoenolpyruvate [cytosol] + GLUM [extracellular] <=> Pyruvate [cytosol] + D-Glucosamine phosphate [cytosol]
   Genes: 216463_._3_._peg_._1888

10. D-fructose transport via PEP:Pyr PTS
   Phosphoenolpyruvate [cytosol] + D-Fructose [extracellular] <=> Pyruvate [cytosol] + D-fructose-1-phosphate [cytosol]
   Genes: 216463_._3_._peg_._1888

11. mannitol transport via PEP:Pyr PTS
   Phosphoenolpyruvate [cytosol] + D-Mannitol [extracellular] <=> Pyruvate [cytosol] + D-mannitol-1-phosphate [cytosol]
   Genes: 216463_._3_._peg_._1888

12. maltose transport via PEP:Pyr PTS
   Phosphoenolpyruvate [cytosol] + Maltose [extracellular] <=> Pyruvate [cytosol] + maltose-6-phosphate [cytosol]
   Genes: 216463_._3_._peg_._1888

13. sucrose transport via PEP:Pyr PTS
   Phosphoenolpyruvate [cytosol] + Sucrose [extracellular] <=> Pyruvate [cytosol] + 6-Phosphosucrose [cytosol]
   Genes: 216463_._3_._peg_._1888

14. Galactitol transport via PEP:Pyr PTS
   Phosphoenolpyruvate [cytosol] + Dulcose [extracellular] <=> Pyruvate [cytosol] + Galactitol 1-phosphate [cytosol]
   Genes: 216463_._3_._peg_._1888

15. N-Acetyl-D-glucosamine transport via PEP:Pyr PTS
   Phosphoenolpyruvate [cytosol] + N-Acetyl-D-glucosamine [extracellular] <=> Pyruvate [cytosol] + N-Acetyl-D-glucosamine 6-phosphate [cytosol]
   Genes: 216463_._3_._peg_._1888

16. arbutin transport via PEP:Pyr PTS
   Phosphoenolpyruvate [cytosol] + Ursin [extracellular] <=> Pyruvate [cytosol] + Arbutin-6P [cytosol]
   Genes: 216463_._3_._peg_._1888

17. D-sorbitol transport via PEP:Pyr PTS
   Phosphoenolpyruvate [cytosol] + Sorbitol [extracellular] <=> Pyruvate [cytosol] + Sorbitol 6-phosphate [cytosol]
   Genes: 216463_._3_._peg_._1888

18. D-mannose transport via PEP:Pyr PTS
   Phosphoenolpyruvate [cytosol] + D-Mannose [extracellular] <=> Pyruvate [cytosol] + D-mannose-6-phosphate [cytosol]
   Genes: 216463_._3_._peg_._28 or ((216463_._3_._peg_._25 or 216463_._3_._peg_._26) and (216463_._3_._peg_._25 or 216463_._3_._peg_._26) and 216463_._3_._peg_._1888 and 216463_._3_._peg_._27)

19. D-glucose transport via PEP:Pyr PTS
   D-Glucose [extracellular] + Phosphoenolpyruvate [cytosol] <=> Pyruvate [cytosol] + D-glucose-6-phosphate [cytosol]
   Genes: 216463_._3_._peg_._1888

20. trehalose transport via PEP:Pyr PTS
   Phosphoenolpyruvate [cytosol] + TRHL [extracellular] <=> Pyruvate [cytosol] + Trehalose 6-phosphate [cytosol]
   Genes: 216463_._3_._peg_._1888

21. Cadmium-translocating P-type ATPase, EC 3.6.3.3, 3.6.3.46, 3.A.3.-.-
   H2O [cytosol] + ATP [cytosol] + Cd2+ [cytosol] => ADP [cytosol] + Phosphate [cytosol] + H+ [cytosol] + Cd2+ [extracellular]
   Genes: 216463_._3_._peg_._2169 or 216463_._3_._peg_._2334 or 216463_._3_._peg_._747

22. H2Ot5
   H2O [cytosol] => H2O [extracellular]

23. oligopeptide-transporting ATPase, EC 3.6.3.23, 3.A.1.5.-
   H2O [cytosol] + ATP [cytosol] + Cys-Gly [extracellular] => ADP [cytosol] + Phosphate [cytosol] + H+ [cytosol] + Cys-Gly [cytosol]
   Genes: (216463_._3_._peg_._1474 or 216463_._3_._peg_._1919 or 216463_._3_._peg_._1924) or (216463_._3_._peg_._1472 or 216463_._3_._peg_._1917 or 216463_._3_._peg_._1922) or (216463_._3_._peg_._1473 or 216463_._3_._peg_._1920 or 216463_._3_._peg_._1925) or (216463_._3_._peg_._1037 or 216463_._3_._peg_._1053 or 216463_._3_._peg_._1320 or 216463_._3_._peg_._1467 or 216463_._3_._peg_._1469 or 216463_._3_._peg_._1470 or 216463_._3_._peg_._1916 or 216463_._3_._peg_._1921 or 216463_._3_._peg_._488 or 216463_._3_._peg_._843 or 216463_._3_._peg_._844 or 216463_._3_._peg_._937)

24. D-gluconate transport via proton symport, reversible
   H+ [extracellular] + GLCN [extracellular] <=> H+ [cytosol] + GLCN [cytosol]
   Genes: 216463_._3_._peg_._1848 or 216463_._3_._peg_._1861

25. Ammonia transport via diffusion
   NH3 [extracellular] <=> NH3 [cytosol]
   Genes: 216463_._3_._peg_._2293

26. arginine/ornithine antiporter
   L-Arginine [extracellular] + Ornithine [cytosol] <=> L-Arginine [cytosol] + Ornithine [extracellular]
   Genes: 216463_._3_._peg_._1497 or 216463_._3_._peg_._1498 or 216463_._3_._peg_._2156 or 216463_._3_._peg_._696 or 216463_._3_._peg_._702

27. hexanesulfonate transport via ABC system
   H2O [cytosol] + ATP [cytosol] + hexanesulfonate [extracellular] => ADP [cytosol] + Phosphate [cytosol] + H+ [cytosol] + hexanesulfonate [cytosol]
   Genes: 216463_._3_._peg_._2360

28. iron (II) transport via ABC system
   H2O [cytosol] + ATP [cytosol] + Fe2+ [extracellular] => ADP [cytosol] + Phosphate [cytosol] + H+ [cytosol] + Fe2+ [cytosol]
   Genes: 216463_._3_._peg_._426

29. NMN permease
   Nicotinamide ribonucleotide [extracellular] <=> Nicotinamide ribonucleotide [cytosol]
   Genes: 216463_._3_._peg_._496

30. oligopeptide-transporting ATPase, EC 3.6.3.23, 3.A.1.5.-
   H2O [cytosol] + ATP [cytosol] + Gly-Met [extracellular] => ADP [cytosol] + Phosphate [cytosol] + H+ [cytosol] + Gly-Met [cytosol]
   Genes: (216463_._3_._peg_._1474 or 216463_._3_._peg_._1919 or 216463_._3_._peg_._1924) or (216463_._3_._peg_._1472 or 216463_._3_._peg_._1917 or 216463_._3_._peg_._1922) or (216463_._3_._peg_._1473 or 216463_._3_._peg_._1920 or 216463_._3_._peg_._1925) or (216463_._3_._peg_._1037 or 216463_._3_._peg_._1053 or 216463_._3_._peg_._1320 or 216463_._3_._peg_._1467 or 216463_._3_._peg_._1469 or 216463_._3_._peg_._1470 or 216463_._3_._peg_._1916 or 216463_._3_._peg_._1921 or 216463_._3_._peg_._488 or 216463_._3_._peg_._843 or 216463_._3_._peg_._844 or 216463_._3_._peg_._937)

31. phosphate-transporting ATPase, EC 3.6.3.27, 3.A.1.7.-, 7.3.2.1
   H2O [cytosol] + ATP [cytosol] + Phosphate [extracellular] <=> ADP [cytosol] + 2 Phosphate [cytosol] + H+ [cytosol]
   Genes: (216463_._3_._peg_._110 or 216463_._3_._peg_._2116) and (216463_._3_._peg_._111 or 216463_._3_._peg_._2117) and (216463_._3_._peg_._112 or 216463_._3_._peg_._2118) and (216463_._3_._peg_._113 or 216463_._3_._peg_._114 or 216463_._3_._peg_._2119)

32. nonpolar-amino-acid-transporting ATPase, EC 3.6.3.22
   H2O [cytosol] + ATP [cytosol] + L-Methionine [extracellular] => ADP [cytosol] + Phosphate [cytosol] + L-Methionine [cytosol] + H+ [cytosol]
   Genes: (216463_._3_._peg_._1049 or 216463_._3_._peg_._1050) and 216463_._3_._peg_._1047

33. cytochrome oxidase bo3 (ubiquinol-8: 2.5 protons)
   0.5 O2 [cytosol] + 2.5 H+ [cytosol] + Ubiquinol-8 [cytosol] => H2O [cytosol] + 2.5 H+ [extracellular] + Ubiquinone-8 [cytosol]
   Genes: 216463_._3_._peg_._1786 and 216463_._3_._peg_._1787

34. Choline ABC transport
   H2O [cytosol] + ATP [cytosol] + Choline sulfate [extracellular] => ADP [cytosol] + Phosphate [cytosol] + H+ [cytosol] + Choline sulfate [cytosol]
   Genes: 216463_._3_._peg_._709

35. zinc transport via ABC system, EC 3.A.1.15.-, 7.2.2.s
   H2O [cytosol] + ATP [cytosol] + Zn2+ [extracellular] => ADP [cytosol] + Phosphate [cytosol] + Zn2+ [cytosol] + H+ [cytosol]
   Genes: 216463_._3_._peg_._235

36. choline transport via ABC system
   H2O [cytosol] + ATP [cytosol] + Choline [extracellular] => ADP [cytosol] + Phosphate [cytosol] + H+ [cytosol] + Choline [cytosol]
   Genes: 216463_._3_._peg_._709

37. oligopeptide-transporting ATPase, EC 3.6.3.23, 3.A.1.5.-
   H2O [cytosol] + ATP [cytosol] + ala-L-asp-L [extracellular] => ADP [cytosol] + Phosphate [cytosol] + H+ [cytosol] + ala-L-asp-L [cytosol]
   Genes: (216463_._3_._peg_._1474 or 216463_._3_._peg_._1919 or 216463_._3_._peg_._1924) or (216463_._3_._peg_._1472 or 216463_._3_._peg_._1917 or 216463_._3_._peg_._1922) or (216463_._3_._peg_._1473 or 216463_._3_._peg_._1920 or 216463_._3_._peg_._1925) or (216463_._3_._peg_._1037 or 216463_._3_._peg_._1053 or 216463_._3_._peg_._1320 or 216463_._3_._peg_._1467 or 216463_._3_._peg_._1469 or 216463_._3_._peg_._1470 or 216463_._3_._peg_._1916 or 216463_._3_._peg_._1921 or 216463_._3_._peg_._488 or 216463_._3_._peg_._843 or 216463_._3_._peg_._844 or 216463_._3_._peg_._937)

38. ethanesulfonate transport via ABC system
   H2O [cytosol] + ATP [cytosol] + ethanesulfonate [extracellular] => ADP [cytosol] + Phosphate [cytosol] + H+ [cytosol] + ethanesulfonate [cytosol]
   Genes: 216463_._3_._peg_._2360

39. ATP phosphohydrolase (taurine-importing), EC 3.6.3.36, 3.A.1.17.-
   H2O [cytosol] + ATP [cytosol] + Taurine [extracellular] => ADP [cytosol] + Phosphate [cytosol] + H+ [cytosol] + Taurine [cytosol]
   Genes: 216463_._3_._peg_._2360

40. Gly-Phe ABC transporters, EC 3.A.1.5.-
   H2O [cytosol] + ATP [cytosol] + Gly-Phe [extracellular] => ADP [cytosol] + Phosphate [cytosol] + H+ [cytosol] + Gly-Phe [cytosol]
   Genes: (216463_._3_._peg_._1474 or 216463_._3_._peg_._1919 or 216463_._3_._peg_._1924) or (216463_._3_._peg_._1472 or 216463_._3_._peg_._1917 or 216463_._3_._peg_._1922) or (216463_._3_._peg_._1473 or 216463_._3_._peg_._1920 or 216463_._3_._peg_._1925) or (216463_._3_._peg_._1037 or 216463_._3_._peg_._1053 or 216463_._3_._peg_._1320 or 216463_._3_._peg_._1467 or 216463_._3_._peg_._1469 or 216463_._3_._peg_._1470 or 216463_._3_._peg_._1916 or 216463_._3_._peg_._1921 or 216463_._3_._peg_._488 or 216463_._3_._peg_._843 or 216463_._3_._peg_._844 or 216463_._3_._peg_._937)

41. D-serine transport via proton symport, EC 2.A.3.1.-
   H+ [extracellular] + D-Serine [extracellular] <=> H+ [cytosol] + D-Serine [cytosol]
   Genes: 216463_._3_._peg_._1711

42. 4-aminobutyrate/glutamate antiport
   L-Glutamate [extracellular] + GABA [cytosol] <=> L-Glutamate [cytosol] + GABA [extracellular]
   Genes: 216463_._3_._peg_._399

43. GLUt2
   L-Glutamate [extracellular] + H+ [extracellular] <=> L-Glutamate [cytosol] + H+ [cytosol]
   Genes: 216463_._3_._peg_._2630

44. SERt2, EC 2.A.42.-.-
   L-Serine [extracellular] + H+ [extracellular] <=> L-Serine [cytosol] + H+ [cytosol]
   Genes: 216463_._3_._peg_._1711

45. D-xylose transport in via proton symport
   H+ [extracellular] + Xylose [extracellular] <=> H+ [cytosol] + Xylose [cytosol]
   Genes: (216463_._3_._peg_._1986 or 216463_._3_._peg_._242 or 216463_._3_._peg_._723 or 216463_._3_._peg_._819) or (216463_._3_._peg_._1983 or 216463_._3_._peg_._1984 or 216463_._3_._peg_._753 or 216463_._3_._peg_._874)

46. D-methionine transport via ABC system, EC 7.4.2.j
   H2O [cytosol] + ATP [cytosol] + D-Methionine [extracellular] => ADP [cytosol] + Phosphate [cytosol] + H+ [cytosol] + D-Methionine [cytosol]
   Genes: (216463_._3_._peg_._1049 or 216463_._3_._peg_._1050) and 216463_._3_._peg_._1047

47. Aspartate-H+ symport
   L-Aspartate [extracellular] + H+ [extracellular] <=> L-Aspartate [cytosol] + H+ [cytosol]
   Genes: 216463_._3_._peg_._2630

48. Butyro-betaine ABC transport
   H2O [cytosol] + ATP [cytosol] + Butyro-betaine [extracellular] => ADP [cytosol] + Phosphate [cytosol] + H+ [cytosol] + Butyro-betaine [cytosol]
   Genes: (216463_._3_._peg_._775 or 216463_._3_._peg_._899) and (216463_._3_._peg_._775 or 216463_._3_._peg_._899) and 216463_._3_._peg_._776

49. Gly-Cys ABC transporters, EC 3.A.1.5.-
   H2O [cytosol] + ATP [cytosol] + Gly-Cys [extracellular] => ADP [cytosol] + Phosphate [cytosol] + H+ [cytosol] + Gly-Cys [cytosol]
   Genes: (216463_._3_._peg_._1474 or 216463_._3_._peg_._1919 or 216463_._3_._peg_._1924) or (216463_._3_._peg_._1472 or 216463_._3_._peg_._1917 or 216463_._3_._peg_._1922) or (216463_._3_._peg_._1473 or 216463_._3_._peg_._1920 or 216463_._3_._peg_._1925) or (216463_._3_._peg_._1037 or 216463_._3_._peg_._1053 or 216463_._3_._peg_._1320 or 216463_._3_._peg_._1467 or 216463_._3_._peg_._1469 or 216463_._3_._peg_._1470 or 216463_._3_._peg_._1916 or 216463_._3_._peg_._1921 or 216463_._3_._peg_._488 or 216463_._3_._peg_._843 or 216463_._3_._peg_._844 or 216463_._3_._peg_._937)

50. Xanthine ion-coupled transport, EC 2.A.40.-.-
   H+ [extracellular] + XAN [extracellular] <=> H+ [cytosol] + XAN [cytosol]
   Genes: 216463_._3_._peg_._2133

51. oligopeptide-transporting ATPase, EC 3.6.3.23, 3.A.1.5.-
   H2O [cytosol] + ATP [cytosol] + Gly-Gln [extracellular] => ADP [cytosol] + Phosphate [cytosol] + H+ [cytosol] + Gly-Gln [cytosol]
   Genes: (216463_._3_._peg_._1474 or 216463_._3_._peg_._1919 or 216463_._3_._peg_._1924) or (216463_._3_._peg_._1472 or 216463_._3_._peg_._1917 or 216463_._3_._peg_._1922) or (216463_._3_._peg_._1473 or 216463_._3_._peg_._1920 or 216463_._3_._peg_._1925) or (216463_._3_._peg_._1037 or 216463_._3_._peg_._1053 or 216463_._3_._peg_._1320 or 216463_._3_._peg_._1467 or 216463_._3_._peg_._1469 or 216463_._3_._peg_._1470 or 216463_._3_._peg_._1916 or 216463_._3_._peg_._1921 or 216463_._3_._peg_._488 or 216463_._3_._peg_._843 or 216463_._3_._peg_._844 or 216463_._3_._peg_._937)

52. allantoin transport in via proton symport
   H+ [extracellular] + Allantoin [extracellular] <=> H+ [cytosol] + Allantoin [cytosol]
   Genes: 216463_._3_._peg_._558

53. riboflavin transport in via proton symport
   H+ [extracellular] + Riboflavin [extracellular] <=> H+ [cytosol] + Riboflavin [cytosol]
   Genes: 216463_._3_._peg_._1149

54. D-alanine transport via proton symport, EC 2.A.3.1.-
   H+ [extracellular] + D-Alanine [extracellular] <=> H+ [cytosol] + D-Alanine [cytosol]
   Genes: 216463_._3_._peg_._1711 or 216463_._3_._peg_._1711

55. cytosine transport in via proton symport
   H+ [extracellular] + Cytosine [extracellular] <=> H+ [cytosol] + Cytosine [cytosol]
   Genes: 216463_._3_._peg_._558

56. Thiamine transporter
   H+ [extracellular] + Thiamin [extracellular] <=> H+ [cytosol] + Thiamin [cytosol]
   Genes: 216463_._3_._peg_._558

57. Isethionate transport via ABC system
   H2O [cytosol] + ATP [cytosol] + Isethionate [extracellular] => ADP [cytosol] + Phosphate [cytosol] + H+ [cytosol] + Isethionate [cytosol]
   Genes: 216463_._3_._peg_._2360

58. butanesulfonate transport via ABC system
   H2O [cytosol] + ATP [cytosol] + butanesulfonate [extracellular] => ADP [cytosol] + Phosphate [cytosol] + H+ [cytosol] + butanesulfonate [cytosol]
   Genes: 216463_._3_._peg_._2360

59. L-lysine reversible transport via proton symport
   L-Lysine [extracellular] + H+ [extracellular] <=> L-Lysine [cytosol] + H+ [cytosol]
   Genes: 216463_._3_._peg_._1547

60. Glycine betaine transport via ABC system, EC 3.A.1.12.-
   H2O [cytosol] + ATP [cytosol] + BET [extracellular] => ADP [cytosol] + Phosphate [cytosol] + H+ [cytosol] + BET [cytosol]
   Genes: ((216463_._3_._peg_._775 or 216463_._3_._peg_._899) and (216463_._3_._peg_._775 or 216463_._3_._peg_._899) and 216463_._3_._peg_._776) or 216463_._3_._peg_._776

61. Gly-Try ABC transporters, EC 3.A.1.5.-
   H2O [cytosol] + ATP [cytosol] + Gly-Tyr [extracellular] => ADP [cytosol] + Phosphate [cytosol] + H+ [cytosol] + Gly-Tyr [cytosol]
   Genes: (216463_._3_._peg_._1474 or 216463_._3_._peg_._1919 or 216463_._3_._peg_._1924) or (216463_._3_._peg_._1472 or 216463_._3_._peg_._1917 or 216463_._3_._peg_._1922) or (216463_._3_._peg_._1473 or 216463_._3_._peg_._1920 or 216463_._3_._peg_._1925) or (216463_._3_._peg_._1037 or 216463_._3_._peg_._1053 or 216463_._3_._peg_._1320 or 216463_._3_._peg_._1467 or 216463_._3_._peg_._1469 or 216463_._3_._peg_._1470 or 216463_._3_._peg_._1916 or 216463_._3_._peg_._1921 or 216463_._3_._peg_._488 or 216463_._3_._peg_._843 or 216463_._3_._peg_._844 or 216463_._3_._peg_._937)

62. ATP phosphohydrolase (ferric-ion-transporting), EC 3.6.3.30, 7.2.2.e
   H2O [cytosol] + ATP [cytosol] + fe3 [extracellular] => ADP [cytosol] + Phosphate [cytosol] + H+ [cytosol] + fe3 [cytosol]

63. Proton sodium antiport
   H+ [cytosol] + Na+ [extracellular] <=> H+ [extracellular] + Na+ [cytosol]
   Genes: (216463_._3_._peg_._260 or 216463_._3_._peg_._620) or (216463_._3_._peg_._1483 or 216463_._3_._peg_._156 or 216463_._3_._peg_._920) or (216463_._3_._peg_._1483 or 216463_._3_._peg_._156 or 216463_._3_._peg_._920)

64. manganese transport in via proton symport, EC 2.A.55.-.-
   Mn2+ [extracellular] + H+ [extracellular] => Mn2+ [cytosol] + H+ [cytosol]
   Genes: 216463_._3_._peg_._1900 or 216463_._3_._peg_._2003 or 216463_._3_._peg_._2005 or 216463_._3_._peg_._567 or 216463_._3_._peg_._654

65. cobalt transport in/out via permease (no H+)
   Co2+ [cytosol] <=> Co2+ [extracellular]
   Genes: 216463_._3_._peg_._671

66. arsenobetaine transport in via ABC system
   H2O [cytosol] + ATP [cytosol] + ARSENOBETAINE [extracellular] => ADP [cytosol] + Phosphate [cytosol] + H+ [cytosol] + ARSENOBETAINE [cytosol]
   Genes: (216463_._3_._peg_._775 or 216463_._3_._peg_._899) and (216463_._3_._peg_._775 or 216463_._3_._peg_._899) and 216463_._3_._peg_._776

67. L-methionine S-oxide transport via ABC system
   H2O [cytosol] + ATP [cytosol] + L-Methionine S-oxide [extracellular] => ADP [cytosol] + Phosphate [cytosol] + H+ [cytosol] + L-Methionine S-oxide [cytosol]
   Genes: (216463_._3_._peg_._1049 or 216463_._3_._peg_._1050) and 216463_._3_._peg_._1047

68. Mercury (Hg+2) ABC transporter
   H2O [cytosol] + ATP [cytosol] + Hg2+ [cytosol] => ADP [cytosol] + Phosphate [cytosol] + H+ [cytosol] + Hg2+ [extracellular]
   Genes: 216463_._3_._peg_._2169 or 216463_._3_._peg_._2334 or 216463_._3_._peg_._747

69. oligopeptide-transporting ATPase, EC 3.6.3.23, 3.A.1.5.-
   H2O [cytosol] + ATP [cytosol] + Ala-Leu [extracellular] => ADP [cytosol] + Phosphate [cytosol] + H+ [cytosol] + Ala-Leu [cytosol]
   Genes: (216463_._3_._peg_._1474 or 216463_._3_._peg_._1919 or 216463_._3_._peg_._1924) or (216463_._3_._peg_._1472 or 216463_._3_._peg_._1917 or 216463_._3_._peg_._1922) or (216463_._3_._peg_._1473 or 216463_._3_._peg_._1920 or 216463_._3_._peg_._1925) or (216463_._3_._peg_._1037 or 216463_._3_._peg_._1053 or 216463_._3_._peg_._1320 or 216463_._3_._peg_._1467 or 216463_._3_._peg_._1469 or 216463_._3_._peg_._1470 or 216463_._3_._peg_._1916 or 216463_._3_._peg_._1921 or 216463_._3_._peg_._488 or 216463_._3_._peg_._843 or 216463_._3_._peg_._844 or 216463_._3_._peg_._937)

70. cysteate transport via ABC system
   H2O [cytosol] + ATP [cytosol] + L-Cysteate [extracellular] => ADP [cytosol] + Phosphate [cytosol] + H+ [cytosol] + L-Cysteate [cytosol]
   Genes: 216463_._3_._peg_._2360

71. oligopeptide-transporting ATPase, EC 3.6.3.23
   H2O [cytosol] + ATP [cytosol] + gly-asp-L [extracellular] => ADP [cytosol] + Phosphate [cytosol] + H+ [cytosol] + gly-asp-L [cytosol]
   Genes: (216463_._3_._peg_._1474 or 216463_._3_._peg_._1919 or 216463_._3_._peg_._1924) or (216463_._3_._peg_._1472 or 216463_._3_._peg_._1917 or 216463_._3_._peg_._1922) or (216463_._3_._peg_._1473 or 216463_._3_._peg_._1920 or 216463_._3_._peg_._1925) or (216463_._3_._peg_._1037 or 216463_._3_._peg_._1053 or 216463_._3_._peg_._1320 or 216463_._3_._peg_._1467 or 216463_._3_._peg_._1469 or 216463_._3_._peg_._1470 or 216463_._3_._peg_._1916 or 216463_._3_._peg_._1921 or 216463_._3_._peg_._488 or 216463_._3_._peg_._843 or 216463_._3_._peg_._844 or 216463_._3_._peg_._937)

72. MOPS transport via ABC system
   H2O [cytosol] + ATP [cytosol] + MOPS [extracellular] => ADP [cytosol] + Phosphate [cytosol] + H+ [cytosol] + MOPS [cytosol]
   Genes: 216463_._3_._peg_._2360

73. cytochrome oxidase bd (menaquinol-8: 2 protons)
   0.5 O2 [cytosol] + 2 H+ [cytosol] + Menaquinol 8 [cytosol] => H2O [cytosol] + 2 H+ [extracellular] + Menaquinone 8 [cytosol]
   Genes: 216463_._3_._peg_._1786 or 216463_._3_._peg_._1787

74. Hypoxanthine ion-coupled transport
   H+ [extracellular] + HYXN [extracellular] <=> H+ [cytosol] + HYXN [cytosol]
   Genes: 216463_._3_._peg_._1072 or 216463_._3_._peg_._440

75. Crotono-betaine ABC transport
   H2O [cytosol] + ATP [cytosol] + crotonobetaine [extracellular] => ADP [cytosol] + Phosphate [cytosol] + H+ [cytosol] + crotonobetaine [cytosol]
   Genes: (216463_._3_._peg_._775 or 216463_._3_._peg_._899) and (216463_._3_._peg_._775 or 216463_._3_._peg_._899) and 216463_._3_._peg_._776

76. sulfoacetate transport via ABC system
   H2O [cytosol] + ATP [cytosol] + Sulfoacetate [extracellular] => ADP [cytosol] + Phosphate [cytosol] + H+ [cytosol] + Sulfoacetate [cytosol]
   Genes: 216463_._3_._peg_._2360

77. Dipeptide transport via ABC system (gly-pro-L), EC 3.A.1.5.-
   H2O [cytosol] + ATP [cytosol] + gly-pro-L [extracellular] => ADP [cytosol] + Phosphate [cytosol] + H+ [cytosol] + gly-pro-L [cytosol]
   Genes: (216463_._3_._peg_._1474 or 216463_._3_._peg_._1919 or 216463_._3_._peg_._1924) or (216463_._3_._peg_._1472 or 216463_._3_._peg_._1917 or 216463_._3_._peg_._1922) or (216463_._3_._peg_._1473 or 216463_._3_._peg_._1920 or 216463_._3_._peg_._1925) or (216463_._3_._peg_._1037 or 216463_._3_._peg_._1053 or 216463_._3_._peg_._1320 or 216463_._3_._peg_._1467 or 216463_._3_._peg_._1469 or 216463_._3_._peg_._1470 or 216463_._3_._peg_._1916 or 216463_._3_._peg_._1921 or 216463_._3_._peg_._488 or 216463_._3_._peg_._843 or 216463_._3_._peg_._844 or 216463_._3_._peg_._937)

78. Gly-Leu ABC transporters, EC 3.A.1.5.-
   H2O [cytosol] + ATP [cytosol] + Gly-Leu [extracellular] => ADP [cytosol] + Phosphate [cytosol] + H+ [cytosol] + Gly-Leu [cytosol]
   Genes: (216463_._3_._peg_._1474 or 216463_._3_._peg_._1919 or 216463_._3_._peg_._1924) or (216463_._3_._peg_._1472 or 216463_._3_._peg_._1917 or 216463_._3_._peg_._1922) or (216463_._3_._peg_._1473 or 216463_._3_._peg_._1920 or 216463_._3_._peg_._1925) or (216463_._3_._peg_._1037 or 216463_._3_._peg_._1053 or 216463_._3_._peg_._1320 or 216463_._3_._peg_._1467 or 216463_._3_._peg_._1469 or 216463_._3_._peg_._1470 or 216463_._3_._peg_._1916 or 216463_._3_._peg_._1921 or 216463_._3_._peg_._488 or 216463_._3_._peg_._843 or 216463_._3_._peg_._844 or 216463_._3_._peg_._937)

79. O2 transport via diffusion
   O2 [extracellular] <=> O2 [cytosol]

80. Dipeptide transport via ABC system (gly-glu)
   H2O [cytosol] + ATP [cytosol] + gly-glu-L [extracellular] => ADP [cytosol] + Phosphate [cytosol] + H+ [cytosol] + gly-glu-L [cytosol]
   Genes: (216463_._3_._peg_._1474 or 216463_._3_._peg_._1919 or 216463_._3_._peg_._1924) or (216463_._3_._peg_._1472 or 216463_._3_._peg_._1917 or 216463_._3_._peg_._1922) or (216463_._3_._peg_._1473 or 216463_._3_._peg_._1920 or 216463_._3_._peg_._1925) or (216463_._3_._peg_._1037 or 216463_._3_._peg_._1053 or 216463_._3_._peg_._1320 or 216463_._3_._peg_._1467 or 216463_._3_._peg_._1469 or 216463_._3_._peg_._1470 or 216463_._3_._peg_._1916 or 216463_._3_._peg_._1921 or 216463_._3_._peg_._488 or 216463_._3_._peg_._843 or 216463_._3_._peg_._844 or 216463_._3_._peg_._937)

81. methanesulfonate transport via ABC system
   H2O [cytosol] + ATP [cytosol] + methanesulfonate [extracellular] => ADP [cytosol] + Phosphate [cytosol] + H+ [cytosol] + methanesulfonate [cytosol]
   Genes: 216463_._3_._peg_._2360

82. oligopeptide-transporting ATPase, EC 3.6.3.23, 3.A.1.5.-
   H2O [cytosol] + ATP [cytosol] + Ala-Gln [extracellular] => ADP [cytosol] + Phosphate [cytosol] + H+ [cytosol] + Ala-Gln [cytosol]
   Genes: (216463_._3_._peg_._1474 or 216463_._3_._peg_._1919 or 216463_._3_._peg_._1924) or (216463_._3_._peg_._1472 or 216463_._3_._peg_._1917 or 216463_._3_._peg_._1922) or (216463_._3_._peg_._1473 or 216463_._3_._peg_._1920 or 216463_._3_._peg_._1925) or (216463_._3_._peg_._1037 or 216463_._3_._peg_._1053 or 216463_._3_._peg_._1320 or 216463_._3_._peg_._1467 or 216463_._3_._peg_._1469 or 216463_._3_._peg_._1470 or 216463_._3_._peg_._1916 or 216463_._3_._peg_._1921 or 216463_._3_._peg_._488 or 216463_._3_._peg_._843 or 216463_._3_._peg_._844 or 216463_._3_._peg_._937)

83. Uracil permease, EC 2.A.40.-.-
   H+ [extracellular] + Uracil [extracellular] <=> H+ [cytosol] + Uracil [cytosol]
   Genes: 216463_._3_._peg_._558 or 216463_._3_._peg_._1358

84. ATP phosphohydrolase (polar-amino-acid-importing), EC 3.6.3.21, 7.4.2.1
   H2O [cytosol] + ATP [cytosol] + L-Glutamine [extracellular] => ADP [cytosol] + Phosphate [cytosol] + L-Glutamine [cytosol] + H+ [cytosol]
   Genes: 216463_._3_._peg_._1461

85. Dipeptide transport via ABC system (met-ala), EC 3.A.1.5.-
   H2O [cytosol] + ATP [cytosol] + met-L-ala-L [extracellular] => ADP [cytosol] + Phosphate [cytosol] + H+ [cytosol] + met-L-ala-L [cytosol]
   Genes: (216463_._3_._peg_._1474 or 216463_._3_._peg_._1919 or 216463_._3_._peg_._1924) or (216463_._3_._peg_._1472 or 216463_._3_._peg_._1917 or 216463_._3_._peg_._1922) or (216463_._3_._peg_._1473 or 216463_._3_._peg_._1920 or 216463_._3_._peg_._1925) or (216463_._3_._peg_._1037 or 216463_._3_._peg_._1053 or 216463_._3_._peg_._1320 or 216463_._3_._peg_._1467 or 216463_._3_._peg_._1469 or 216463_._3_._peg_._1470 or 216463_._3_._peg_._1916 or 216463_._3_._peg_._1921 or 216463_._3_._peg_._488 or 216463_._3_._peg_._843 or 216463_._3_._peg_._844 or 216463_._3_._peg_._937)

86. Dipeptide transport via ABC system (gly-asn), EC 3.A.1.5.-
   H2O [cytosol] + ATP [cytosol] + gly-asn-L [extracellular] => ADP [cytosol] + Phosphate [cytosol] + H+ [cytosol] + gly-asn-L [cytosol]
   Genes: (216463_._3_._peg_._1474 or 216463_._3_._peg_._1919 or 216463_._3_._peg_._1924) or (216463_._3_._peg_._1472 or 216463_._3_._peg_._1917 or 216463_._3_._peg_._1922) or (216463_._3_._peg_._1473 or 216463_._3_._peg_._1920 or 216463_._3_._peg_._1925) or (216463_._3_._peg_._1037 or 216463_._3_._peg_._1053 or 216463_._3_._peg_._1320 or 216463_._3_._peg_._1467 or 216463_._3_._peg_._1469 or 216463_._3_._peg_._1470 or 216463_._3_._peg_._1916 or 216463_._3_._peg_._1921 or 216463_._3_._peg_._488 or 216463_._3_._peg_._843 or 216463_._3_._peg_._844 or 216463_._3_._peg_._937)

87. Potassium uptake, EC 1.A.1.-.-
   K+ [extracellular] <=> K+ [cytosol]
   Genes: 216463_._3_._peg_._1687

88. Lactose transport via proton symport
   H+ [extracellular] + LACT [extracellular] <=> H+ [cytosol] + LACT [cytosol]
   Genes: 216463_._3_._peg_._1516

89. oligopeptide-transporting ATPase, EC 3.6.3.23, 3.A.1.5.-
   H2O [cytosol] + ATP [cytosol] + Ala-His [extracellular] => ADP [cytosol] + Phosphate [cytosol] + H+ [cytosol] + Ala-His [cytosol]
   Genes: (216463_._3_._peg_._1474 or 216463_._3_._peg_._1919 or 216463_._3_._peg_._1924) or (216463_._3_._peg_._1472 or 216463_._3_._peg_._1917 or 216463_._3_._peg_._1922) or (216463_._3_._peg_._1473 or 216463_._3_._peg_._1920 or 216463_._3_._peg_._1925) or (216463_._3_._peg_._1037 or 216463_._3_._peg_._1053 or 216463_._3_._peg_._1320 or 216463_._3_._peg_._1467 or 216463_._3_._peg_._1469 or 216463_._3_._peg_._1470 or 216463_._3_._peg_._1916 or 216463_._3_._peg_._1921 or 216463_._3_._peg_._488 or 216463_._3_._peg_._843 or 216463_._3_._peg_._844 or 216463_._3_._peg_._937)

90. thiamine transport via ABC system, EC 7.6.2.p
   H2O [cytosol] + ATP [cytosol] + Thiamin [extracellular] => ADP [cytosol] + Phosphate [cytosol] + H+ [cytosol] + Thiamin [cytosol]
   Genes: 216463_._3_._peg_._304 and 216463_._3_._peg_._305

91. CO2 transporter via diffusion
   CO2 [extracellular] <=> CO2 [cytosol]

92. Octadecanoate transport via proton symport
   H+ [extracellular] + ocdca [extracellular] => H+ [cytosol] + ocdca [cytosol]

93. Transport of putrescine, extracellular
   H+ [extracellular] + Putrescine [extracellular] => H+ [cytosol] + Putrescine [cytosol]

94. calcium transport in/out via proton antiporter, EC 2.A.19.-.-
   Ca2+ [extracellular] + H+ [cytosol] => Ca2+ [cytosol] + H+ [extracellular]

95. Menaquinone transport
   Menaquinone 7 [extracellular] => Menaquinone 7 [cytosol]

96. Branched chain amino acid:H+ symporter (Isoleucine)
   H+ [extracellular] + L-Isoleucine [extracellular] => H+ [cytosol] + L-Isoleucine [cytosol]

97. ARGt2
   L-Arginine [extracellular] + H+ [extracellular] => L-Arginine [cytosol] + H+ [cytosol]

98. Pantothenate sodium symporter
   PAN [extracellular] + Na+ [extracellular] => PAN [cytosol] + Na+ [cytosol]

99. sulfate transport in via proton symport, EC 2.A.53.-.-
   Sulfate [extracellular] + H+ [extracellular] => Sulfate [cytosol] + H+ [cytosol]

100. Heme transport via ABC system
   H2O [cytosol] + ATP [cytosol] + Heme [extracellular] => ADP [cytosol] + Phosphate [cytosol] + Heme [cytosol] + H+ [cytosol]

101. spermidine transport via ABC system, EC 3.6.3.31
   H2O [cytosol] + ATP [cytosol] + Spermidine [extracellular] => ADP [cytosol] + Phosphate [cytosol] + H+ [cytosol] + Spermidine [cytosol]

102. NADH dehydrogenase (demethylmenaquinone-8 & 2.8 protons), EC 1.6.5.3
   NAD [cytosol] + 2.8 H+ [extracellular] + 2-Demethylmenaquinol 8 [cytosol] => NADH [cytosol] + 3.8 H+ [cytosol] + 2-Demethylmenaquinone 8 [cytosol]

103. chlorideion transport out via diffusion
   Cl- [extracellular] => Cl- [cytosol]

104. Dinucleoside transport (dGTP)
   dGTP [extracellular] => dGTP [cytosol]

105. folate transport via proton simport
   H+ [extracellular] + Folate [extracellular] => H+ [cytosol] + Folate [cytosol]

106. M-diaminopimelic acid ABC transport, EC 7.4.2.-
   H2O [cytosol] + ATP [cytosol] + meso-2,6-Diaminopimelate [extracellular] => ADP [cytosol] + Phosphate [cytosol] + H+ [cytosol] + meso-2,6-Diaminopimelate [cytosol]

107. L-tryptophan transport in via proton symport, EC 2.A.3.1.-
   L-Tryptophan [extracellular] + H+ [extracellular] => L-Tryptophan [cytosol] + H+ [cytosol]

108. L-valine transport in via proton symport
   H+ [extracellular] + L-Valine [extracellular] => H+ [cytosol] + L-Valine [cytosol]

109. Copper transport via ABC system
   H2O [cytosol] + ATP [cytosol] + Cu2+ [extracellular] => ADP [cytosol] + Phosphate [cytosol] + Cu2+ [cytosol] + H+ [cytosol]
   Genes: 216463_._3_._peg_._2169 or 216463_._3_._peg_._2334 or 216463_._3_._peg_._747

110. Copper-transporting ATPase, EC 3.6.3.-, 3.6.3.4, 3.A.3.-.-
   H2O [cytosol] + ATP [cytosol] + Cu2+ [cytosol] => ADP [cytosol] + Phosphate [cytosol] + Cu2+ [extracellular] + H+ [cytosol]
   Genes: 216463_._3_._peg_._2169 or 216463_._3_._peg_._2334 or 216463_._3_._peg_._747

111. Mg2+-importing ATPase, EC 3.6.3.2, 7.2.2.m
   H2O [cytosol] + ATP [cytosol] + Mg [extracellular] => ADP [cytosol] + Phosphate [cytosol] + H+ [cytosol] + Mg [cytosol]

112. magnesium transport in/out via permease (no H+), EC 1.A.35.-.-
   Mg [cytosol] <=> Mg [extracellular]
   Genes: 216463_._3_._peg_._671

Genes: 216463_._3_._peg_._1786, 216463_._3_._peg_._1049, 216463_._3_._peg_._1050, 216463_._3_._peg_._1047, 216463_._3_._peg_._2169, 216463_._3_._peg_._2334, 216463_._3_._peg_._747, 216463_._3_._peg_._1711, 216463_._3_._peg_._1474, 216463_._3_._peg_._1919, 216463_._3_._peg_._1924, 216463_._3_._peg_._1472, 216463_._3_._peg_._1917, 216463_._3_._peg_._1922, 216463_._3_._peg_._1473, 216463_._3_._peg_._1920, 216463_._3_._peg_._1925, 216463_._3_._peg_._1037, 216463_._3_._peg_._1053, 216463_._3_._peg_._1320, 216463_._3_._peg_._1467, 216463_._3_._peg_._1469, 216463_._3_._peg_._1470, 216463_._3_._peg_._1916, 216463_._3_._peg_._1921, 216463_._3_._peg_._488, 216463_._3_._peg_._843, 216463_._3_._peg_._844, 216463_._3_._peg_._937, 216463_._3_._peg_._1888, 216463_._3_._peg_._1848, 216463_._3_._peg_._1861, 216463_._3_._peg_._2293, 216463_._3_._peg_._1497, 216463_._3_._peg_._1498, 216463_._3_._peg_._2156, 216463_._3_._peg_._696, 216463_._3_._peg_._702, 216463_._3_._peg_._2360, 216463_._3_._peg_._426, 216463_._3_._peg_._496, 216463_._3_._peg_._110, 216463_._3_._peg_._2116, 216463_._3_._peg_._111, 216463_._3_._peg_._2117, 216463_._3_._peg_._112, 216463_._3_._peg_._2118, 216463_._3_._peg_._113, 216463_._3_._peg_._114, 216463_._3_._peg_._2119, 216463_._3_._peg_._1787, 216463_._3_._peg_._709, 216463_._3_._peg_._235, 216463_._3_._peg_._399, 216463_._3_._peg_._1986, 216463_._3_._peg_._242, 216463_._3_._peg_._723, 216463_._3_._peg_._819, 216463_._3_._peg_._1983, 216463_._3_._peg_._1984, 216463_._3_._peg_._753, 216463_._3_._peg_._874, 216463_._3_._peg_._2630, 216463_._3_._peg_._775, 216463_._3_._peg_._899, 216463_._3_._peg_._776, 216463_._3_._peg_._2133, 216463_._3_._peg_._558, 216463_._3_._peg_._1149, 216463_._3_._peg_._28, 216463_._3_._peg_._25, 216463_._3_._peg_._26, 216463_._3_._peg_._27, 216463_._3_._peg_._1547, 216463_._3_._peg_._260, 216463_._3_._peg_._620, 216463_._3_._peg_._1483, 216463_._3_._peg_._156, 216463_._3_._peg_._920, 216463_._3_._peg_._1900, 216463_._3_._peg_._2003, 216463_._3_._peg_._2005, 216463_._3_._peg_._567, 216463_._3_._peg_._654, 216463_._3_._peg_._671, 216463_._3_._peg_._1072, 216463_._3_._peg_._440, 216463_._3_._peg_._1358, 216463_._3_._peg_._1461, 216463_._3_._peg_._1687, 216463_._3_._peg_._1516, 216463_._3_._peg_._304, 216463_._3_._peg_._305